One subsystem of AGORA 1.03 Bifidobacterium longum E18, a genome-scale metabolic model of Bifidobacterium longum E18: 10 reactions and 10 genes.

1. 3-deoxy-D-arabino-heptulosonate 7-phosphate synthetase, EC 2.5.1.54
   D-Erythrose 4-phosphate + H2O + Phosphoenolpyruvate => 2-Dehydro-3-deoxy-D-arabino-heptonate 7-phosphate + phosphate  (cytosol)
   Genes: 1322347.3.peg.299 or 1322347.3.peg.301

2. 3-dehydroquinate synthase, EC 4.2.3.4
   2-Dehydro-3-deoxy-D-arabino-heptonate 7-phosphate => 3-Dehydroquinate + phosphate  (cytosol)
   Genes: 1322347.3.peg.810

3. 3-dehydroquinate dehydratase, irreversible, EC 4.2.1.10
   3-Dehydroquinate => 3-Dehydroshikimate + H2O  (cytosol)
   Genes: 1322347.3.peg.811

4. shikimate dehydrogenase, EC 1.1.1.25, 1.1.1.282
   3-Dehydroshikimate + H+ + NADPH <=> NADP+ + Shikimate  (cytosol)
   Genes: 1322347.3.peg.1157

5. shikimate kinase, EC 2.7.1.71
   ATP + Shikimate => ADP + H+ + Shikimate 5-phosphate  (cytosol)
   Genes: 1322347.3.peg.810

6. 3-phosphoshikimate 1-carboxyvinyltransferase, EC 2.5.1.19
   Phosphoenolpyruvate + Shikimate 5-phosphate <=> 5-O-(1-Carboxyvinyl)-3-phosphoshikimate + phosphate  (cytosol)
   Genes: 1322347.3.peg.685

7. chorismate synthase, EC 4.2.3.5
   5-O-(1-Carboxyvinyl)-3-phosphoshikimate => chorismate + phosphate  (cytosol)
   Genes: 1322347.3.peg.809

8. L-arogenate:2-oxoglutarate aminotransferase
   L-Arogenate + Oxaloacetate <=> L-aspartate(1-) + Prephenate  (cytosol)
   Genes: 1322347.3.peg.998

9. prephenate dehydratase, EC 4.2.1.51, 4.2.1.91
   H+ + Prephenate => CO2 + H2O + keto-phenylpyruvate  (cytosol)
   Genes: 1322347.3.peg.1264

10. Phenylalanine Transaminase, EC 2.6.1.1, 2.6.1.5, 2.6.1.57
   2-Oxoglutarate + L-phenylalanine <=> L-glutamate(1-) + keto-phenylpyruvate  (cytosol)
   Genes: 565040.3.peg.1384

Subsystem: Phenylalanine metabolism